Microbial metabolism in diverse environments - Colletotrichum destructivum (part 1 of 2)
KEGG pathway cdet01120
Organism: Colletotrichum destructivum (Eukaryotes > Fungi > Ascomycetes > Sordariomycetes)
Derived from the reference map by orthology, which does not show that the pathway is active here.
Class: Pathway map

Pentose phosphate pathway (Pentose phosphate cycle) (module M00004, complete in this genome)
(1) beta-D-Glucose 6-phosphate <=> D-Glucono-1,5-lactone 6-phosphate. beta-D-Glucose 6-phosphate + NADP+ <=> D-Glucono-1,5-lactone 6-phosphate + NADPH + H+ (R02736, EC 1.1.1.363, 1.1.1.49). Catalysed by glucose-6-phosphate 1-dehydrogenase: CDEST_02689 (87939192). Alternatively: beta-D-Glucose 6-phosphate + NAD+ <=> D-Glucono-1,5-lactone 6-phosphate + NADH + H+ (R10907, EC 1.1.1.363). Catalysed by glucose-6-phosphate 1-dehydrogenase: CDEST_02689.
(2) D-Glucono-1,5-lactone 6-phosphate <=> 6-Phospho-D-gluconate. D-Glucono-1,5-lactone 6-phosphate + H2O <=> 6-Phospho-D-gluconate (R02035, EC 3.1.1.31). Catalysed by 6-phosphogluconolactonase: CDEST_01106 (87937609).
(3) 6-Phospho-D-gluconate <=> D-Ribulose 5-phosphate. 6-Phospho-D-gluconate + NADP+ <=> D-Ribulose 5-phosphate + CO2 + NADPH + H+ (R01528, EC 1.1.1.44). Catalysed by 6-phosphogluconate dehydrogenase: CDEST_02791 (87939294). Alternatively: 6-Phospho-D-gluconate + NAD+ <=> D-Ribulose 5-phosphate + CO2 + NADH + H+ (R10221, EC 1.1.1.343). Catalysed by 6-phosphogluconate dehydrogenase: CDEST_02791.
(4) D-Ribulose 5-phosphate <=> D-Xylulose 5-phosphate (R01529, EC 5.1.3.1). Catalysed by ribulose-phosphate 3-epimerase: CDEST_10057 (87946559).
(5) From the product of step 3: D-Ribulose 5-phosphate <=> D-Ribose 5-phosphate. D-Ribose 5-phosphate <=> D-Ribulose 5-phosphate (R01056, EC 5.3.1.6). Catalysed by ribose 5-phosphate isomerase A: CDEST_05470 (87941973); ribose 5-phosphate isomerase B: CDEST_10426 (87946928).
(6) D-Ribose 5-phosphate + D-Xylulose 5-phosphate <=> Sedoheptulose 7-phosphate + D-Glyceraldehyde 3-phosphate. Sedoheptulose 7-phosphate + D-Glyceraldehyde 3-phosphate <=> D-Ribose 5-phosphate + D-Xylulose 5-phosphate (R01641, EC 2.2.1.1). Catalysed by transketolase: CDEST_13421 (87949921).
(7) Sedoheptulose 7-phosphate + D-Glyceraldehyde 3-phosphate <=> D-Erythrose 4-phosphate + D-Fructose 6-phosphate (R08575, EC 2.2.1.2). Catalysed by transaldolase: CDEST_07762 (87944265), CDEST_07856 (87944359).
(8) D-Erythrose 4-phosphate + D-Xylulose 5-phosphate <=> D-Fructose 6-phosphate + D-Glyceraldehyde 3-phosphate. D-Fructose 6-phosphate + D-Glyceraldehyde 3-phosphate <=> D-Erythrose 4-phosphate + D-Xylulose 5-phosphate (R01067, EC 2.2.1.1). Catalysed by transketolase: CDEST_13421.
(9) D-Fructose 6-phosphate <=> alpha-D-Glucose 6-phosphate. alpha-D-Glucose 6-phosphate <=> D-Fructose 6-phosphate (R13199, EC 5.3.1.9). Catalysed by glucose-6-phosphate isomerase: CDEST_10606 (87947106).
(10) alpha-D-Glucose 6-phosphate <=> beta-D-Glucose 6-phosphate (R02739, EC 5.1.3.15, 5.3.1.9). Catalysed by glucose-6-phosphate 1-epimerase: CDEST_12498 (87948998); glucose-6-phosphate isomerase: CDEST_10606.

Formaldehyde assimilation, xylulose monophosphate pathway (module M00344, complete in this genome)
(1) Formaldehyde <=> Glycerone. D-Xylulose 5-phosphate + Formaldehyde <=> D-Glyceraldehyde 3-phosphate + Glycerone (R01440, EC 2.2.1.3). Catalysed by dihydroxyacetone synthase: CDEST_10624 (87947124), CDEST_11577 (87948077).
(2) Glycerone <=> Glycerone phosphate. ATP + Glycerone <=> ADP + Glycerone phosphate (R01011, EC 2.7.1.29). Catalysed by triose/dihydroxyacetone kinase / FAD-AMP lyase (cyclizing): CDEST_04710 (87941213), CDEST_10425 (87946927), CDEST_11503 (87948003).
(3) Glycerone phosphate <=> D-Fructose 1,6-bisphosphate. D-Fructose 1,6-bisphosphate <=> Glycerone phosphate + D-Glyceraldehyde 3-phosphate (R01068, EC 4.1.2.13). Catalysed by fructose-bisphosphate aldolase, class II: CDEST_11299 (87947799), CDEST_12615 (87949115), CDEST_12778 (87949278).
(4) D-Fructose 1,6-bisphosphate <=> D-Fructose 6-phosphate. D-Fructose 1,6-bisphosphate + H2O <=> D-Fructose 6-phosphate + Orthophosphate (R00762, EC 3.1.3.11). Catalysed by fructose-1,6-bisphosphatase I: CDEST_11228 (87947728).

Assimilatory sulfate reduction, sulfate => H2S (module M00176, complete in this genome)
(1) Sulfate <=> Adenylyl sulfate. ATP + Sulfate <=> Diphosphate + Adenylyl sulfate (R00529, EC 2.7.7.4). Catalysed by sulfate adenylyltransferase: CDEST_14596 (87951096).
(2) Adenylyl sulfate <=> 3'-Phosphoadenylyl sulfate. ATP + Adenylyl sulfate <=> ADP + 3'-Phosphoadenylyl sulfate (R00509, EC 2.7.1.25). Catalysed by adenylylsulfate kinase: CDEST_03369 (87939872).
(3) 3'-Phosphoadenylyl sulfate <=> Sulfite. Thioredoxin + 3'-Phosphoadenylyl sulfate <=> Thioredoxin disulfide + Sulfite + Adenosine 3',5'-bisphosphate (R02021, EC 1.8.4.8). Catalysed by phosphoadenosine phosphosulfate reductase: CDEST_07935 (87944438).
(4) Sulfite <=> Hydrogen sulfide. Hydrogen sulfide + 3 NADP+ + 3 H2O <=> Sulfite + 3 NADPH + 3 H+ (R00858, EC 1.8.1.2). Catalysed by sulfite reductase (NADPH) flavoprotein alpha-component: CDEST_08848 (87945351); sulfite reductase (NADPH) hemoprotein beta-component: CDEST_05503 (87942006).

Assimilatory nitrate reduction, nitrate => ammonia (module M00531, complete in this genome)
(1) Nitrate <=> Nitrite. Nitrite + NAD+ + H2O <=> Nitrate + NADH + H+ (R00794, EC 1.7.1.1, 1.7.1.2). Catalysed by nitrate reductase (NAD(P)H): CDEST_04339 (87940842), CDEST_05097 (87941600). Alternatively: Nitrite + NADP+ + H2O <=> Nitrate + NADPH + H+ (R00796, EC 1.7.1.2, 1.7.1.3). Catalysed by nitrate reductase (NAD(P)H): CDEST_04339, CDEST_05097.
(2) Nitrite <=> Ammonia. Ammonia + 3 NAD+ + 2 H2O <=> Nitrite + 3 NADH + 3 H+ (R00787, EC 1.7.1.4). Catalysed by nitrite reductase (NAD(P)H): CDEST_08753 (87945256). Alternatively: Ammonia + 3 NADP+ + 2 H2O <=> Nitrite + 3 NADPH + 3 H+ (R00789, EC 1.7.1.4). Catalysed by nitrite reductase (NAD(P)H): CDEST_08753.

Galacturonate degradation, fungi, galacturonate => glycerol (module M00630, complete in this genome)
(1) D-Galacturonate <=> L-Galactonate. L-Galactonate + NADP+ <=> D-Galacturonate + NADPH + H+ (R07676, EC 1.1.1.365, 1.1.1.-). Catalysed by D-galacturonate reductase: CDEST_04828 (87941331); D-galacturonate reductase: CDEST_02176 (87938679), CDEST_14639 (87951139). Alternatively: L-Galactonate + NAD+ <=> D-Galacturonate + NADH + H+ (R10565, EC 1.1.1.-). Catalysed by D-galacturonate reductase: CDEST_04828.
(2) L-Galactonate <=> 2-Dehydro-3-deoxy-L-galactonate. L-Galactonate <=> 2-Dehydro-3-deoxy-L-galactonate + H2O (R10532, EC 4.2.1.146). Catalysed by L-galactonate dehydratase: CDEST_11206 (87947706).
(3) 2-Dehydro-3-deoxy-L-galactonate <=> L-Glyceraldehyde. 2-Dehydro-3-deoxy-L-galactonate <=> Pyruvate + L-Glyceraldehyde (R10550, EC 4.1.2.54). Catalysed by L-threo-3-deoxy-hexylosonate aldolase: CDEST_04829 (87941332).
(4) L-Glyceraldehyde <=> Glycerol. L-Glyceraldehyde + NADPH + H+ <=> Glycerol + NADP+ (R10563, EC 1.1.1.372). Catalysed by L-glyceraldehyde reductase: CDEST_05643 (87942146).

Reductive pentose phosphate cycle (Calvin cycle) (module M00165, partly present)
(1) CO2 + D-Ribulose 1,5-bisphosphate <=> 3-Phospho-D-glycerate. Reaction R00024. No gene is listed for this step.
(2) 3-Phospho-D-glycerate <=> 3-Phospho-D-glyceroyl phosphate. ATP + 3-Phospho-D-glycerate <=> ADP + 3-Phospho-D-glyceroyl phosphate (R01512, EC 2.7.2.3). Catalysed by phosphoglycerate kinase: CDEST_02219 (87938722).
(3) 3-Phospho-D-glyceroyl phosphate <=> D-Glyceraldehyde 3-phosphate. D-Glyceraldehyde 3-phosphate + Orthophosphate + NAD+ <=> 3-Phospho-D-glyceroyl phosphate + NADH + H+ (R01061, EC 1.2.1.12). Catalysed by glyceraldehyde 3-phosphate dehydrogenase (phosphorylating): CDEST_06731 (87943234).
(4) D-Glyceraldehyde 3-phosphate <=> Glycerone phosphate (R01015, EC 5.3.1.1). Catalysed by triosephosphate isomerase (TIM): CDEST_00632 (87937135), CDEST_10427 (87946929).
(5) D-Glyceraldehyde 3-phosphate + Glycerone phosphate <=> D-Fructose 1,6-bisphosphate. Reaction R01068 (CDEST_11299, CDEST_12615, CDEST_12778), as in step 3 of module M00344.
(6) D-Fructose 1,6-bisphosphate <=> D-Fructose 6-phosphate. Reaction R00762 (CDEST_11228), as in step 4 of module M00344.
(7) D-Fructose 6-phosphate + D-Glyceraldehyde 3-phosphate <=> D-Erythrose 4-phosphate + D-Xylulose 5-phosphate. Reaction R01067 (CDEST_13421), as in step 8 of module M00004.
(8) D-Erythrose 4-phosphate + Glycerone phosphate <=> Sedoheptulose 1,7-bisphosphate. Sedoheptulose 1,7-bisphosphate <=> Glycerone phosphate + D-Erythrose 4-phosphate (R01829, EC 4.1.2.13). Catalysed by fructose-bisphosphate aldolase, class II: CDEST_11299, CDEST_12615, CDEST_12778.
(9) From the product of step 7: D-Erythrose 4-phosphate + D-Fructose 6-phosphate <=> Sedoheptulose 7-phosphate + D-Glyceraldehyde 3-phosphate. Reaction R08575 (CDEST_07762, CDEST_07856), as in step 7 of module M00004.
(10) From the product of step 8: Sedoheptulose 1,7-bisphosphate <=> Sedoheptulose 7-phosphate. Sedoheptulose 1,7-bisphosphate + H2O <=> Sedoheptulose 7-phosphate + Orthophosphate (R01845, EC 3.1.3.37). Catalysed by sedoheptulose-bisphosphatase: CDEST_12079 (87948579).
(11) Sedoheptulose 7-phosphate + D-Glyceraldehyde 3-phosphate <=> D-Ribose 5-phosphate + D-Xylulose 5-phosphate. Reaction R01641 (CDEST_13421), as in step 6 of module M00004.
(12) D-Ribose 5-phosphate <=> D-Ribulose 5-phosphate. Reaction R01056 (CDEST_05470, CDEST_10426), as in step 5 of module M00004.
(13) From the product of step 11: D-Xylulose 5-phosphate <=> D-Ribulose 5-phosphate. Reaction R01529 (CDEST_10057), as in step 4 of module M00004.
(14) D-Ribulose 5-phosphate <=> D-Ribulose 1,5-bisphosphate. Reaction R01523. No gene is listed for this step.

C4-dicarboxylic acid cycle, phosphoenolpyruvate carboxykinase type (module M00170, partly present)
(1) Phosphoenolpyruvate <=> Oxaloacetate. Reaction R00345. No gene is listed for this step.
(2) Oxaloacetate <=> L-Aspartate. L-Aspartate + 2-Oxoglutarate <=> Oxaloacetate + L-Glutamate (R00355, EC 2.6.1.1). Catalysed by aspartate aminotransferase, cytoplasmic: CDEST_03574 (87940077), CDEST_05479 (87941982); aspartate aminotransferase, mitochondrial: CDEST_08633 (87945136).
(3) L-Aspartate <=> Oxaloacetate. Reaction R00355 (CDEST_03574, CDEST_05479, CDEST_08633), as in step 2 of module M00170.
(4) Oxaloacetate <=> Phosphoenolpyruvate. ATP + Oxaloacetate <=> ADP + Phosphoenolpyruvate + CO2 (R00341, EC 4.1.1.49). Catalysed by phosphoenolpyruvate carboxykinase (ATP): CDEST_11278 (87947778).

Further reactions
  Acetyl-CoA <=> Malonyl-CoA. ATP + Acetyl-CoA + HCO3- <=> ADP + Orthophosphate + Malonyl-CoA (R00742, EC 6.4.1.2). Catalysed by acetyl-CoA carboxylase / biotin carboxylase 1: CDEST_01675 (87938178).
  3-Hydroxypropionyl-CoA <=> Propenoyl-CoA. 3-Hydroxypropionyl-CoA <=> Propenoyl-CoA + H2O (R03045, EC 4.2.1.17). Catalysed by enoyl-CoA hydratase: CDEST_00430 (87936933), CDEST_01208 (87937711).
  Succinate <=> Fumarate. Quinone + Succinate <=> Hydroquinone + Fumarate (R02164, EC 1.3.5.1). Catalysed by succinate dehydrogenase (ubiquinone) flavoprotein subunit: CDEST_02729 (87939232); succinate dehydrogenase (ubiquinone) iron-sulfur subunit: CDEST_02730 (87939233); succinate dehydrogenase (ubiquinone) cytochrome b560 subunit: CDEST_04228 (87940731); succinate dehydrogenase (ubiquinone) membrane anchor subunit: CDEST_12272 (87948772).
  Fumarate <=> (S)-Malate. (S)-Malate <=> Fumarate + H2O (R01082, EC 4.2.1.2). Catalysed by fumarate hydratase, class II: CDEST_08133 (87944636).
  Crotonoyl-CoA <=> (S)-3-Hydroxybutanoyl-CoA. (S)-3-Hydroxybutanoyl-CoA <=> Crotonoyl-CoA + H2O (R03026, EC 4.2.1.17). Catalysed by enoyl-CoA hydratase: CDEST_00430, CDEST_01208.
  Acetoacetyl-CoA <=> Acetyl-CoA. 2 Acetyl-CoA <=> CoA + Acetoacetyl-CoA (R00238, EC 2.3.1.9). Catalysed by acetyl-CoA C-acetyltransferase: CDEST_05257 (87941760), CDEST_12245 (87948745).
  Pyruvate <=> Oxaloacetate. ATP + Pyruvate + HCO3- <=> ADP + Orthophosphate + Oxaloacetate (R00344, EC 6.4.1.1). Catalysed by pyruvate carboxylase: CDEST_09607 (87946110).
  Oxaloacetate <=> (S)-Malate. (S)-Malate + NAD+ <=> Oxaloacetate + NADH + H+ (R00342, EC 1.1.1.37). Catalysed by malate dehydrogenase: CDEST_00876 (87937379), CDEST_03969 (87940472), CDEST_05887 (87942390).
  2-Oxoglutarate <=> Isocitrate. Isocitrate + NADP+ <=> 2-Oxoglutarate + CO2 + NADPH + H+ (R00267, EC 1.1.1.42). Catalysed by isocitrate dehydrogenase: CDEST_13794 (87950294).
  Isocitrate <=> cis-Aconitate. Isocitrate <=> cis-Aconitate + H2O (R01900, EC 4.2.1.3). Catalysed by aconitate hydratase: CDEST_10170 (87946672), CDEST_12641 (87949141).
  cis-Aconitate <=> Citrate. Citrate <=> cis-Aconitate + H2O (R01325, EC 4.2.1.3). Catalysed by aconitate hydratase: CDEST_10170, CDEST_12641.
  Citrate <=> Acetyl-CoA. ATP + Citrate + CoA <=> ADP + Orthophosphate + Acetyl-CoA + Oxaloacetate (R00352, EC 2.3.3.8). Catalysed by ATP citrate (pro-S)-lyase: CDEST_07460 (87943963), CDEST_07461 (87943964).
  2-Oxoglutarate + Acetyl-CoA <=> (R)-2-Hydroxybutane-1,2,4-tricarboxylate. Acetyl-CoA + H2O + 2-Oxoglutarate <=> (R)-2-Hydroxybutane-1,2,4-tricarboxylate + CoA (R00271, EC 2.3.3.14). Catalysed by homocitrate synthase: CDEST_12317 (87948817).
  (R)-2-Hydroxybutane-1,2,4-tricarboxylate <=> (Z)-But-1-ene-1,2,4-tricarboxylate. (R)-2-Hydroxybutane-1,2,4-tricarboxylate <=> (Z)-But-1-ene-1,2,4-tricarboxylate + H2O (R03444, EC 4.2.1.-). Catalysed by homoaconitase: CDEST_13812 (87950312).
  (Z)-But-1-ene-1,2,4-tricarboxylate <=> Homoisocitrate. Homoisocitrate <=> (Z)-But-1-ene-1,2,4-tricarboxylate + H2O (R04371, EC 4.2.1.36). Catalysed by homoaconitate hydratase: CDEST_04540 (87941043), CDEST_07054 (87943557).
  Homoisocitrate <=> 2-Oxoadipate. Homoisocitrate + NAD+ <=> 2-Oxoadipate + CO2 + NADH + H+ (R01934, EC 1.1.1.87). Catalysed by homoisocitrate dehydrogenase: CDEST_12805 (87949305).
  Oxaloacetate + Acetyl-CoA <=> Citrate. Citrate + CoA <=> Acetyl-CoA + H2O + Oxaloacetate (R00351, EC 2.3.3.1, 2.3.3.5). Catalysed by citrate synthase: CDEST_06315 (87942818), CDEST_11574 (87948074); 2-methylcitrate synthase: CDEST_07623 (87944126).
  Isocitrate <=> Oxalosuccinate. Isocitrate + NADP+ <=> Oxalosuccinate + NADPH + H+ (R01899, EC 1.1.1.42). Catalysed by isocitrate dehydrogenase: CDEST_13794.
  Oxalosuccinate <=> 2-Oxoglutarate. Oxalosuccinate <=> 2-Oxoglutarate + CO2 (R00268, EC 1.1.1.42). Catalysed by isocitrate dehydrogenase: CDEST_13794.
  2-Oxoglutarate <=> L-Glutamate. L-Glutamate + NADP+ + H2O <=> 2-Oxoglutarate + Ammonia + NADPH + H+ (R00248, EC 1.4.1.4). Catalysed by glutamate dehydrogenase (NADP+): CDEST_04990 (87941493).
  5-Oxopentanoate <=> Glutarate. 5-Oxopentanoate + NAD+ + H2O <=> Glutarate + NADH + H+ (R02401, EC 1.2.1.20). Catalysed by succinate-semialdehyde dehydrogenase / glutarate-semialdehyde dehydrogenase: CDEST_02324 (87938827), CDEST_02473 (87938976), CDEST_07437 (87943940), CDEST_12119 (87948619).
  Glutaryl-CoA <=> Crotonoyl-CoA. Glutaryl-CoA + Electron-transferring flavoprotein <=> Crotonoyl-CoA + Reduced electron-transferring flavoprotein + CO2 (R02488, EC 1.3.8.6). Catalysed by glutaryl-CoA dehydrogenase: CDEST_10444 (87946946).
  Glycine <=> L-Serine. 5,10-Methylenetetrahydrofolate + Glycine + H2O <=> Tetrahydrofolate + L-Serine (R00945, EC 2.1.2.1). Catalysed by glycine hydroxymethyltransferase: CDEST_03428 (87939931), CDEST_14142 (87950642).
  L-Serine <=> Hydroxypyruvate. L-Serine + Glyoxylate <=> Hydroxypyruvate + Glycine (R00588, EC 2.6.1.45). Catalysed by alanine-glyoxylate transaminase / serine-glyoxylate transaminase / serine-pyruvate transaminase: CDEST_06463 (87942966).
  D-Glycerate <=> 2-Phospho-D-glycerate. D-Glycerate + ATP <=> 2-Phospho-D-glycerate + ADP (R08572, EC 2.7.1.165). Catalysed by glycerate 2-kinase: CDEST_05856 (87942359).
  2-Phospho-D-glycerate <=> Phosphoenolpyruvate. 2-Phospho-D-glycerate <=> Phosphoenolpyruvate + H2O (R00658, EC 4.2.1.11). Catalysed by enolase 1/2/3: CDEST_03327 (87939830).
  5-Carboxy-2-pentenoyl-CoA <=> (3S)-3-Hydroxyadipyl-CoA. 5-Carboxy-2-pentenoyl-CoA + H2O <=> (3S)-3-Hydroxyadipyl-CoA (R06942, EC 4.2.1.17). Catalysed by enoyl-CoA hydratase: CDEST_00430, CDEST_01208.
  (3S)-3-Hydroxyadipyl-CoA <=> 3-Oxoadipyl-CoA. (3S)-3-Hydroxyadipyl-CoA + NAD+ <=> 3-Oxoadipyl-CoA + NADH + H+ (R06941, EC 1.1.1.157). Catalysed by 3-hydroxybutyryl-CoA dehydrogenase: CDEST_04840 (87941343).
  Pyruvate <=> L-Alanine. L-Alanine + 2-Oxoglutarate <=> Pyruvate + L-Glutamate (R00258, EC 2.6.1.2). Catalysed by alanine transaminase: CDEST_08826 (87945329).
  Acetate <=> Acetyl phosphate. ATP + Acetate <=> ADP + Acetyl phosphate (R00315, EC 2.7.2.1). Catalysed by acetate kinase: CDEST_10101 (87946603).
  Acetate <=> Acetyl-CoA. ATP + Acetate + CoA <=> AMP + Diphosphate + Acetyl-CoA (R00235, EC 6.2.1.1). Catalysed by acetyl-CoA synthetase: CDEST_06830 (87943333).
  Formate + Tetrahydrofolate <=> 10-Formyltetrahydrofolate. Tetrahydrofolate + Formate + ATP <=> ADP + Orthophosphate + 10-Formyltetrahydrofolate (R00943, EC 6.3.4.3). Catalysed by methylenetetrahydrofolate dehydrogenase (NADP+) / methenyltetrahydrofolate cyclohydrolase / formyltetrahydrofolate synthetase: CDEST_14050 (87950550).
  10-Formyltetrahydrofolate <=> 5,10-Methenyltetrahydrofolate. 5,10-Methenyltetrahydrofolate + H2O <=> 10-Formyltetrahydrofolate + H+ (R01655, EC 3.5.4.9). Catalysed by methylenetetrahydrofolate dehydrogenase (NADP+) / methenyltetrahydrofolate cyclohydrolase / formyltetrahydrofolate synthetase: CDEST_14050.
  5,10-Methenyltetrahydrofolate <=> 5,10-Methylenetetrahydrofolate. 5,10-Methylenetetrahydrofolate + NADP+ <=> 5,10-Methenyltetrahydrofolate + NADPH (R01220, EC 1.5.1.5). Catalysed by methylenetetrahydrofolate dehydrogenase (NADP+) / methenyltetrahydrofolate cyclohydrolase / formyltetrahydrofolate synthetase: CDEST_14050.
  (2R)-3-Sulfolactate <=> 3-Sulfopyruvate. (2R)-3-Sulfolactate + NAD+ <=> 3-Sulfopyruvate + NADH + H+ (R07136, EC 1.1.1.37). Catalysed by malate dehydrogenase: CDEST_00876, CDEST_03969, CDEST_05887.
  D-Galactonate <=> 2-Dehydro-3-deoxy-D-galactonate. D-Galactonate <=> 2-Dehydro-3-deoxy-D-galactonate + H2O (R03033, EC 4.2.1.6). Catalysed by galactonate dehydratase: CDEST_05707 (87942210), CDEST_11498 (87947998).
  L-Aspartate <=> 4-Phospho-L-aspartate. ATP + L-Aspartate <=> ADP + 4-Phospho-L-aspartate (R00480, EC 2.7.2.4). Catalysed by aspartate kinase: CDEST_04965 (87941468), CDEST_11464 (87947964).
  4-Phospho-L-aspartate <=> L-Aspartate 4-semialdehyde. L-Aspartate 4-semialdehyde + Orthophosphate + NADP+ <=> 4-Phospho-L-aspartate + NADPH + H+ (R02291, EC 1.2.1.11). Catalysed by aspartate-semialdehyde dehydrogenase: CDEST_14594 (87951094).
  3-Oxopropanoate <=> Acetyl-CoA. 3-Oxopropanoate + CoA + NAD+ <=> Acetyl-CoA + CO2 + NADH + H+ (R00705, EC 1.2.1.18, 1.2.1.27). Catalysed by malonate-semialdehyde dehydrogenase (acetylating) / methylmalonate-semialdehyde dehydrogenase: CDEST_02953 (87939456).
  3-Oxopropanoate <=> Acetyl-CoA. 3-Oxopropanoate + CoA + NADP+ <=> Acetyl-CoA + CO2 + NADPH + H+ (R00706, EC 1.2.1.18). Catalysed by malonate-semialdehyde dehydrogenase (acetylating) / methylmalonate-semialdehyde dehydrogenase: CDEST_02953.
  D-Fructose 6-phosphate <=> D-Fructose 1,6-bisphosphate. ATP + D-Fructose 6-phosphate <=> ADP + D-Fructose 1,6-bisphosphate (R00756, EC 2.7.1.11). Catalysed by 6-phosphofructokinase 1: CDEST_08281 (87944784).
  (S)-Malate <=> Pyruvate + CO2. (S)-Malate + NADP+ <=> Pyruvate + CO2 + NADPH + H+ (R00216, EC 1.1.1.40). Catalysed by malate dehydrogenase (oxaloacetate-decarboxylating)(NADP+): CDEST_04624 (87941127).
  Catechol <=> cis,cis-Muconate. Catechol + Oxygen <=> cis,cis-Muconate (R00817, EC 1.13.11.1). Catalysed by catechol 1,2-dioxygenase: CDEST_00952 (87937455), CDEST_07296 (87943799), CDEST_07374 (87943877).
  2-Methylcitrate <=> (Z)-But-2-ene-1,2,3-tricarboxylate. 2-Methylcitrate <=> (Z)-But-2-ene-1,2,3-tricarboxylate + H2O (R04424, EC 4.2.1.79). Catalysed by 2-methylcitrate dehydratase: CDEST_08076 (87944579).
  Acetaldehyde <=> Acetate. Acetaldehyde + NAD+ + H2O <=> Acetate + NADH + H+ (R00710, EC 1.2.1.3). Catalysed by aldehyde dehydrogenase (NAD+): CDEST_06925 (87943428), CDEST_07357 (87943860), CDEST_09415 (87945918), CDEST_13484 (87949984).
  Ethylene oxide <=> Ethylene glycol. Ethylene oxide + H2O <=> Ethylene glycol (R05842, EC 3.3.2.10). Catalysed by soluble epoxide hydrolase / lipid-phosphate phosphatase: CDEST_03978 (87940481), CDEST_04218 (87940721), CDEST_09050 (87945553), CDEST_13515 (87950015).
  Glycolate <=> Glyoxylate. Glycolate + Oxygen <=> Glyoxylate + Hydrogen peroxide (R00475, EC 1.1.3.15). Catalysed by (S)-2-hydroxy-acid oxidase: CDEST_06211 (87942714), CDEST_13488 (87949988).
  3-Hydroxypropanoate <=> 3-Oxopropanoate. 3-Hydroxypropanoate + NAD+ <=> 3-Oxopropanoate + NADH + H+ (R01608, EC 1.1.1.59). Catalysed by 3-hydroxyisobutyrate/3-hydroxypropionate dehydrogenase: CDEST_10576 (87947076).
  Succinate <=> Succinyl-CoA. ITP + Succinate + CoA <=> IDP + Orthophosphate + Succinyl-CoA (R00727, EC 6.2.1.4). Catalysed by succinyl-CoA synthetase alpha subunit: CDEST_13478 (87949978), CDEST_15024 (87951524); succinyl-CoA synthetase beta subunit: CDEST_06816 (87943319), CDEST_13439 (87949939).
  Fumarate + Acetoacetate <=> 4-Fumarylacetoacetate. Acetoacetate + Fumarate <=> 4-Fumarylacetoacetate + H2O (R01364, EC 3.7.1.2). Catalysed by fumarylacetoacetase: CDEST_03847 (87940350), CDEST_05018 (87941521), CDEST_10709 (87947209), CDEST_15229 (87951729).
  (S)-Malate <=> Glyoxylate. (S)-Malate + CoA <=> Acetyl-CoA + H2O + Glyoxylate (R00472, EC 2.3.3.9). Catalysed by malate synthase: CDEST_04204 (87940707), CDEST_08254 (87944757).
  Pyruvate <=> Phosphoenolpyruvate. ATP + Pyruvate <=> ADP + Phosphoenolpyruvate (R00200, EC 2.7.1.40). Catalysed by pyruvate kinase: CDEST_12867 (87949367).
  Pyruvate <=> Acetyl-CoA. Pyruvate + CoA + NAD+ <=> Acetyl-CoA + CO2 + NADH + H+ (R00209, EC 1.2.1.104). Catalysed by pyruvate dehydrogenase E1 component subunit alpha: CDEST_00922 (87937425); pyruvate dehydrogenase E1 component subunit beta: CDEST_08385 (87944888); dihydrolipoyl dehydrogenase: CDEST_03375 (87939878); pyruvate dehydrogenase E2 component (dihydrolipoyllysine-residue acetyltransferase): CDEST_05774 (87942277).
  Pyruvate + Succinate semialdehyde <=> 2,4-Dihydroxyhept-2-enedioate. Succinate semialdehyde + Pyruvate <=> 2,4-Dihydroxyhept-2-enedioate (R01647, EC 4.1.2.52). Catalysed by 4-hydroxy-2-oxoheptanedioate aldolase: CDEST_02778 (87939281).
  Succinate semialdehyde <=> Succinate. Succinate semialdehyde + NAD+ + H2O <=> Succinate + NADH + H+ (R00713, EC 1.2.1.16). Catalysed by succinate-semialdehyde dehydrogenase / glutarate-semialdehyde dehydrogenase: CDEST_02324, CDEST_02473, CDEST_07437, CDEST_12119.
  Succinate semialdehyde <=> Succinate. Succinate semialdehyde + NADP+ + H2O <=> Succinate + NADPH + H+ (R00714, EC 1.2.1.16, 1.2.1.79). Catalysed by succinate-semialdehyde dehydrogenase / glutarate-semialdehyde dehydrogenase: CDEST_02324, CDEST_02473, CDEST_07437, CDEST_12119.
  (S)-3-Hydroxybutanoyl-CoA <=> Acetoacetyl-CoA. (S)-3-Hydroxybutanoyl-CoA + NADP+ <=> Acetoacetyl-CoA + NADPH + H+ (R01976, EC 1.1.1.157). Catalysed by 3-hydroxybutyryl-CoA dehydrogenase: CDEST_04840.
  4-Methylcatechol <=> 3-Methyl-cis,cis-hexadienedioate. 4-Methylcatechol + Oxygen <=> 3-Methyl-cis,cis-hexadienedioate (R05299, EC 1.13.11.1). Catalysed by catechol 1,2-dioxygenase: CDEST_00952, CDEST_07296, CDEST_07374.
  L-Glutamate <=> L-Glutamine. 2 L-Glutamate + NAD+ <=> L-Glutamine + 2-Oxoglutarate + NADH + H+ (R00093, EC 1.4.1.14). Catalysed by glutamate synthase (NADH): CDEST_06394 (87942897).
  L-Glutamate <=> 2-Oxoglutarate. L-Glutamate + NAD+ + H2O <=> 2-Oxoglutarate + Ammonia + NADH + H+ (R00243, EC 1.4.1.2). Catalysed by glutamate dehydrogenase: CDEST_00194 (87936697).
  2-Oxoglutarate <=> Succinyl-CoA. 2-Oxoglutarate + CoA + NAD+ <=> Succinyl-CoA + CO2 + NADH + H+ (R08549, EC 1.2.1.105). Catalysed by 2-oxoglutarate dehydrogenase E1 component: CDEST_02466 (87938969), CDEST_06547 (87943050); dihydrolipoyl dehydrogenase: CDEST_03375; 2-oxoglutarate dehydrogenase E2 component (dihydrolipoamide succinyltransferase): CDEST_02467 (87938970), CDEST_03347 (87939850).
  L-Glutamate <=> 4-Aminobutanoate. L-Glutamate <=> 4-Aminobutanoate + CO2 (R00261, EC 4.1.1.15). Catalysed by glutamate decarboxylase: CDEST_03550 (87940053), CDEST_07332 (87943835), CDEST_08063 (87944566).
  4-Aminobutanoate <=> Succinate semialdehyde. 4-Aminobutanoate + 2-Oxoglutarate <=> Succinate semialdehyde + L-Glutamate (R01648, EC 2.6.1.19). Catalysed by 4-aminobutyrate aminotransferase / (S)-3-amino-2-methylpropionate transaminase: CDEST_00940 (87937443), CDEST_07438 (87943941).
  L-Glutamate <=> L-Glutamyl-tRNA(Glu). tRNA(Glu) + L-Glutamate + ATP <=> L-Glutamyl-tRNA(Glu) + Diphosphate + AMP (R05578, EC 6.1.1.17). Catalysed by glutamyl-tRNA synthetase: CDEST_00207 (87936710), CDEST_04179 (87940682).
  (S)-4-Amino-5-oxopentanoate <=> 5-Aminolevulinate. 5-Aminolevulinate <=> (S)-4-Amino-5-oxopentanoate (R02272, EC 5.4.3.8). Catalysed by glutamate-1-semialdehyde 2,1-aminomutase: CDEST_05444 (87941947).
  5-Aminolevulinate <=> Porphobilinogen. 2 5-Aminolevulinate <=> Porphobilinogen + 2 H2O (R00036, EC 4.2.1.24). Catalysed by porphobilinogen synthase: CDEST_13992 (87950492).
  Porphobilinogen <=> Hydroxymethylbilane. 4 Porphobilinogen + H2O <=> Hydroxymethylbilane + 4 Ammonia (R00084, EC 2.5.1.61). Catalysed by hydroxymethylbilane synthase: CDEST_04642 (87941145).
  Hydroxymethylbilane <=> Uroporphyrinogen III. Hydroxymethylbilane <=> Uroporphyrinogen III + H2O (R03165, EC 4.2.1.75). Catalysed by uroporphyrinogen-III synthase: CDEST_03389 (87939892).
  Uroporphyrinogen III <=> Precorrin 2. 2 S-Adenosyl-L-methionine + Uroporphyrinogen III <=> 2 S-Adenosyl-L-homocysteine + Precorrin 2 (R03194, EC 2.1.1.107). Catalysed by uroporphyrin-III C-methyltransferase: CDEST_07708 (87944211).
  Precorrin 2 <=> Sirohydrochlorin. Precorrin 2 + NAD+ <=> Sirohydrochlorin + NADH + H+ (R03947, EC 1.3.1.76). Catalysed by precorrin-2 dehydrogenase / sirohydrochlorin ferrochelatase: CDEST_05831 (87942334).
  Isocitrate <=> Glyoxylate. Isocitrate <=> Succinate + Glyoxylate (R00479, EC 4.1.3.1). Catalysed by isocitrate/methylisocitrate lyase: CDEST_07624 (87944127), CDEST_13625 (87950125).
  Isocitrate <=> 2-Oxoglutarate. Isocitrate + NAD+ <=> 2-Oxoglutarate + CO2 + NADH + H+ (R00709, EC 1.1.1.41). Catalysed by isocitrate dehydrogenase (NAD+): CDEST_08478 (87944981), CDEST_09456 (87945959).
  3-Phospho-D-glycerate <=> 3-Phosphonooxypyruvate. 3-Phospho-D-glycerate + NAD+ <=> 3-Phosphonooxypyruvate + NADH + H+ (R01513, EC 1.1.1.95). Catalysed by D-3-phosphoglycerate dehydrogenase / 2-oxoglutarate reductase: CDEST_05039 (87941542), CDEST_08868 (87945371).
  D-Fructose 6-phosphate <=> D-Erythrose 4-phosphate. D-Fructose 6-phosphate + Orthophosphate <=> Acetyl phosphate + D-Erythrose 4-phosphate + H2O (R00761, EC 4.1.2.22). Catalysed by xylulose-5-phosphate/fructose-6-phosphate phosphoketolase: CDEST_01707 (87938210), CDEST_03552 (87940055).
  D-Ribose 5-phosphate <=> 5-Phospho-alpha-D-ribose 1-diphosphate. ATP + D-Ribose 5-phosphate <=> AMP + 5-Phospho-alpha-D-ribose 1-diphosphate (R01049, EC 2.7.6.1). Catalysed by ribose-phosphate pyrophosphokinase: CDEST_05518 (87942021), CDEST_06750 (87943253), CDEST_06751 (87943254), CDEST_07006 (87943509).
  L-Pipecolate <=> (S)-2,3,4,5-Tetrahydropyridine-2-carboxylate. L-Pipecolate + Oxygen <=> (S)-2,3,4,5-Tetrahydropyridine-2-carboxylate + Hydrogen peroxide (R02204, EC 1.5.3.7). Catalysed by sarcosine oxidase / L-pipecolate oxidase: CDEST_00354 (87936857), CDEST_02424 (87938927), CDEST_07132 (87943635), CDEST_07282 (87943785), CDEST_11128 (87947628), CDEST_13087 (87949587), CDEST_13624 (87950124).
